L-arginine biosynthesis IV (archaebacteria) in an organism or community that the file does not name
Subsystem of filtered-Reactions.tbl (DriesClose/Validation-PaRMMoSaHN), a genome-scale metabolic model of an organism or community that the file does not name. It holds 5 reactions and 5 genes.

reaction | equation | compartment | EC | gene rule | PMID
rxn00414_c0: hydrogen-carbonate:L-glutamine amido-ligase (ADP-forming, carbamate-phosphorylating) | H2O + 2 ATP + L-Glutamine + H2CO3 => 2 H+ + 2 ADP + Phosphate + L-Glutamate + Carbamoylphosphate | cytosol | 6.3.5.5, 2.7.2.9 | (BPNJPA_10590 or BPNJPA_13435) and BPNJPA_10595 | -
rxn01019_c0: Carbamoyl-phosphate:L-ornithine carbamoyltransferase | Carbamoylphosphate + Ornithine => H+ + Phosphate + Citrulline | cytosol | 2.1.3.3 | - | -
rxn01434_c0: L-Citrulline:L-aspartate ligase (AMP-forming) | ATP + L-Aspartate + Citrulline => 2 H+ + AMP + PPi + L-Argininosuccinate | cytosol | 6.3.4.5 | BPNJPA_09945 | -
rxn00802_c0: 2-(Nomega-L-arginino)succinate arginine-lyase (fumarate-forming) | L-Argininosuccinate <=> L-Arginine + Fumarate | cytosol | 4.3.2.1 | BPNJPA_05030 | -
rxn07456_c0: rxn07456 | NH3 + 2 ATP + H2CO3 => 2 H+ + 2 ADP + Phosphate + Carbamoylphosphate | cytosol | 6.3.5.5, 2.7.2.9 | (BPNJPA_10590 or BPNJPA_13435) and BPNJPA_10595 | -